196620.5 (emmamglass/PATHGENN): Inositol phosphate metabolism
Organism: Staphylococcus aureus subsp. aureus MW2
3 reactions and 4 genes.
The model file names no subsystems; reactions are grouped by the subsystem or pathway that their identifiers have in BiGG, VMH, KEGG or MetaCyc, so a group may be only a fragment of its pathway.
The model names genes by KEGG entries, such as sam:MW2231. These are probably homologs, not this organism's own genes.

- Inositol 1-phosphate + H2O → L-Inositol + Phosphate in the cytosol. 1D-myo-Inositol 1-phosphate phosphohydrolase (EC 3.1.3.25), encoded by sam:MW2231 or sam:MW0990.
- Inositol 4-phosphate + H2O → Phosphate + L-Inositol in the cytosol. 1D-myo-Inositol 4-phosphate phosphohydrolase (EC 3.1.3.25), encoded by sam:MW2231 or sam:MW0990.
- (+)-chiro-inositol + NAD ⇌ (2R,3R,4S,5S,6R)-2,3,4,5,6-pentahydroxycyclohexanone + NADH + H+ in the cytosol. D-Chiro-Inositol:Nad+ Oxidoreductase (EC 1.1.1.18, 1.1.1.369), encoded by pswu:SY83_02090 or muh:HYN43_022425.